A KEGG organism pathway
Organism: Burkholderia cenocepacia J2315 (Prokaryotes > Bacteria > Betaproteobacteria > Burkholderia)
Projected from a reference pathway through KEGG orthologs, so not all of it need apply to this organism.

Reactions
* Furfural => 2-Furoate. Furfural + H2O + Oxygen <=> 2-Furoate + Hydrogen peroxide (R10212). Catalysed by 5-(hydroxymethyl)furfural/furfural oxidase: BCAL1185.
* 5-Hydroxymethyl-2-furaldehyde => 2,5-Furandicarboxylate. 5-Hydroxymethyl-2-furaldehyde + 3 Oxygen + 2 H2O <=> 2,5-Furandicarboxylate + 3 Hydrogen peroxide (R10858, EC 1.1.3.47). Catalysed by 5-(hydroxymethyl)furfural/furfural oxidase: BCAL1185.

Name of this pathway: Furfural degradation - Burkholderia cenocepacia J2315
KEGG pathway bcj00365
Class: Metabolism > Xenobiotics biodegradation and metabolism
